One subsystem of Path2Models BMID000000142107, a genome-scale metabolic model of Mycobacterium tuberculosis KZN 605: 11 reactions and 13 genes.
The model assigns no subsystems; reactions are grouped by the KEGG pathway of their KEGG reaction, so a group may be only a fragment of its pathway. Arrows are two-way because the pipeline did not curate directions.

reaction | equation | compartment | EC | gene rule | PMID
N-Methylhistamine:oxygen oxidoreductase (deaminating) (copper-containing) | H2O + N(tele)-methylhistaminium + dioxygen ⇌ NH4(+) + hydrogen peroxide + 1-methylimidazole-4-acetaldehyde | intracellular | 1.4.3.4 | TBXG_003193 | -
1-(5-phospho-D-ribosyl)-ATP:diphosphate phospho-alpha-D-ribosyl-transferase | ATP + 5-phosphoribosyl diphosphate ⇌ diphosphate(3-) + 1-(5-phospho-D-ribosyl)-ATP | intracellular | 2.4.2.17 | TBXG_001843 | -
Phosphoribosyl-ATP pyrophosphohydrolase | H(+) + diphosphate(3-) + 1-(5-phosphoribosyl)-5'-AMP ⇌ 1-(5-phospho-D-ribosyl)-ATP + H2O | intracellular | 3.6.1.31 | TBXG_001842 | -
5-Amino-2-oxopentanoate:2-oxoglutarate aminotransferase | 3-(imidazol-4-yl)-2-oxopropyl phosphate(2-) + L-glutamate ⇌ L-histidinol phosphate(1-) + 2-oxoglutarate | intracellular | 2.6.1.9 | TBXG_001731 or TBXG_002376 or TBXG_003789 | -
L-Histidinol-phosphate phosphohydrolase | L-histidinol(1+) + phosphate ⇌ L-histidinol phosphate(1-) + H2O | intracellular | 3.1.3.15 | TBXG_003161 | -
D-erythro-1-(Imidazol-4-yl)glycerol 3-phosphate hydro-lyase | 3-(imidazol-4-yl)-2-oxopropyl phosphate(2-) + H2O ⇌ D-erythro-1-(imidazol-4-yl)glycerol 3-phosphate(2-) | intracellular | 4.2.1.19 | TBXG_002375 | -
R04558 | H(+) + D-erythro-1-(imidazol-4-yl)glycerol 3-phosphate(2-) + 5-amino-1-(5-phospho-D-ribosyl)imidazole-4-carboxamide(2-) + L-glutamate ⇌ 5-[(5-phospho-1-deoxy-D-ribulos-1-ylimino)methylamino]-1-(5-phospho-D-ribosyl)imidazole-4-carboxamide + L-glutamine zwitterion | intracellular | 2.4.2.-, 4.1.3.- | TBXG_002371 or TBXG_002374 | -
N-(5'-Phospho-D-ribosylformimino)-5-amino-1- (5''-phospho-D-ribosyl)-4-imidazolecarboxamide ketol-isomerase | 1-(5-phospho-D-ribosyl)-5-[(5-phospho-D-ribosylamino)methylideneamino]imidazole-4-carboxamide(4-) ⇌ 5-[(5-phospho-1-deoxy-D-ribulos-1-ylimino)methylamino]-1-(5-phospho-D-ribosyl)imidazole-4-carboxamide | intracellular | 5.3.1.16 | TBXG_002373 | -
1-(5-phospho-D-ribosyl)-AMP 1,6-hydrolase | 1-(5-phospho-D-ribosyl)-5-[(5-phospho-D-ribosylamino)methylideneamino]imidazole-4-carboxamide(4-) ⇌ 1-(5-phosphoribosyl)-5'-AMP + H2O | intracellular | 3.5.4.19 | TBXG_002370 | -
L-histidinal:NAD+ oxidoreductase | H2O + L-histidinal + NAD(+) ⇌ 2 H(+) + NADH(2-) + L-histidine zwitterion | intracellular | 1.1.1.23 | TBXG_002377 | -
L-Histidinol:NAD+ oxidoreductase | H(+) + NADH(2-) + L-histidinal ⇌ L-histidinol(1+) + NAD(+) | intracellular | 1.1.1.23 | TBXG_002377 | -

Genes: TBXG_003193, TBXG_001843, TBXG_002377, TBXG_003161, TBXG_001731, TBXG_002376, TBXG_003789, TBXG_002375, TBXG_002373, TBXG_002370, TBXG_001842, TBXG_002371, TBXG_002374

Subsystem: Histidine metabolism